One subsystem of Model Exported from COBRA Toolbox (emilpaulitz/PCM), a genome-scale metabolic model of an organism or community that the file does not name: 14 reactions and 9 genes.

- Adenosine 5-triphosphate + Glycerate → Adenosine 5-diphosphate + H+, proton + 3-Phosphoglycerate in the chloroplast. GCEA kinase (EC 2.7.1.31), encoded by ATws_4_1G72810.
- O2, oxygen + Ribulose 1,5-bisphosphate + 3 rubisco carboxylation/oxygenation constraint → 2 H+, proton + 3-Phosphoglycerate + 2-Phosphoglycolate in the chloroplast. RuBisCO (EC 4.1.1.39), encoded by ATws_4_CG10370 and ATws_4_1G60170.
- H2O, water + 2-Phosphoglycolate → Orthophosphate + Glycolate in the chloroplast. 2-phosphoglycolate phosphohydrolase (EC 3.1.3.18), encoded by ATws_4_5G36320.
- O2, oxygen + Ribulose 1,5-bisphosphate + 3 rubisco carboxylation/oxygenation constraint → 2 H+, proton + 3-Phosphoglycerate + 2-Phosphoglycolate in the chloroplast. RuBisCO (EC 4.1.1.39), encoded by ATws_4_CG10550 and ATws_4_5G37700.
- O2, oxygen + Ribulose 1,5-bisphosphate + 3 rubisco carboxylation/oxygenation constraint → 2 H+, proton + 3-Phosphoglycerate + 2-Phosphoglycolate in the chloroplast. RuBisCO (EC 4.1.1.39), encoded by ATws_4_CG10670 and ATws_4_5G37690.
- O2, oxygen + Ribulose 1,5-bisphosphate + 3 rubisco carboxylation/oxygenation constraint → 2 H+, proton + 3-Phosphoglycerate + 2-Phosphoglycolate in the chloroplast. RuBisCO (EC 4.1.1.39), encoded by ATws_4_CG10670 and ATws_4_5G37700.
- O2, oxygen + Ribulose 1,5-bisphosphate + 3 rubisco carboxylation/oxygenation constraint → 2 H+, proton + 3-Phosphoglycerate + 2-Phosphoglycolate in the chloroplast. RuBisCO (EC 4.1.1.39), encoded by ATws_4_CG10480 and ATws_4_1G60170.
- O2, oxygen + Ribulose 1,5-bisphosphate + 3 rubisco carboxylation/oxygenation constraint → 2 H+, proton + 3-Phosphoglycerate + 2-Phosphoglycolate in the chloroplast. RuBisCO (EC 4.1.1.39), encoded by ATws_4_CG10550 and ATws_4_1G60170.
- O2, oxygen + Ribulose 1,5-bisphosphate + 3 rubisco carboxylation/oxygenation constraint → 2 H+, proton + 3-Phosphoglycerate + 2-Phosphoglycolate in the chloroplast. RuBisCO (EC 4.1.1.39), encoded by ATws_4_CG10670 and ATws_4_1G60170.
- O2, oxygen + Ribulose 1,5-bisphosphate + 3 rubisco carboxylation/oxygenation constraint → 2 H+, proton + 3-Phosphoglycerate + 2-Phosphoglycolate in the chloroplast. RuBisCO (EC 4.1.1.39), encoded by ATws_4_CG10370 and ATws_4_5G37690.
- O2, oxygen + Ribulose 1,5-bisphosphate + 3 rubisco carboxylation/oxygenation constraint → 2 H+, proton + 3-Phosphoglycerate + 2-Phosphoglycolate in the chloroplast. RuBisCO (EC 4.1.1.39), encoded by ATws_4_CG10370 and ATws_4_5G37700.
- O2, oxygen + Ribulose 1,5-bisphosphate + 3 rubisco carboxylation/oxygenation constraint → 2 H+, proton + 3-Phosphoglycerate + 2-Phosphoglycolate in the chloroplast. RuBisCO (EC 4.1.1.39), encoded by ATws_4_CG10480 and ATws_4_5G37690.
- O2, oxygen + Ribulose 1,5-bisphosphate + 3 rubisco carboxylation/oxygenation constraint → 2 H+, proton + 3-Phosphoglycerate + 2-Phosphoglycolate in the chloroplast. RuBisCO (EC 4.1.1.39), encoded by ATws_4_CG10480 and ATws_4_5G37700.
- O2, oxygen + Ribulose 1,5-bisphosphate + 3 rubisco carboxylation/oxygenation constraint → 2 H+, proton + 3-Phosphoglycerate + 2-Phosphoglycolate in the chloroplast. RuBisCO (EC 4.1.1.39), encoded by ATws_4_CG10550 and ATws_4_5G37690.

Genes: ATws_4_1G72810, ATws_4_5G36320, ATws_4_CG10370, ATws_4_1G60170, ATws_4_CG10550, ATws_4_5G37700, ATws_4_CG10670, ATws_4_5G37690, ATws_4_CG10480

Subsystem: MetaCyc:photorespiration III